Cardiolipin Biosynthesis CL(13:0/14:0/i-14:0/a-17:0) (SMP0666425)

Organism: Rattus norvegicus
Category: Metabolite Pathway / Metabolic
Propagated by homology from SMP0225737

Summary:
Cardiolipin (CL) is an important component of the inner mitochondrial membrane where it constitutes about 20% of the total lipid composition. It is essential for the optimal function of numerous enzymes that are involved in mitochondrial energy metabolism (Wikipedia). Cardiolipin biosynthesis occurs mainly in the mitochondria, but there also exists an alternative synthesis route for CDP-diacylglycerol that takes place in the endoplasmic reticulum. This second route may supplement this pathway. All membrane-localized enzymes are coloured dark green in the image. First, dihydroxyacetone phosphate (or glycerone phosphate) from glycolysis is used by the cytosolic enzyme glycerol-3-phosphate dehydrogenase [NAD(+)] to synthesize sn-glycerol 3-phosphate. Second, the mitochondrial outer membrane enzyme glycerol-3-phosphate acyltransferase esterifies an acyl-group to the sn-1 position of sn-glycerol 3-phosphate to form 1-acyl-sn-glycerol 3-phosphate (lysophosphatidic acid or LPA). Third, the enzyme 1-acyl-sn-glycerol-3-phosphate acyltransferase converts LPA into phosphatidic acid (PA or 1,2-diacyl-sn-glycerol 3-phosphate) by esterifying an acyl-group to the sn-2 position of the glycerol backbone. PA is then transferred to the inner mitochondrial membrane to continue cardiolipin synthesis. Fourth, magnesium-dependent phosphatidate cytidylyltransferase catalyzes the conversion of PA into CDP-diacylglycerol. Fifth, CDP-diacylglycerol--glycerol-3-phosphate 3-phosphatidyltransferase synthesizes phosphatidylglycerophosphate (PGP). Sixth, phosphatidylglycerophosphatase and protein-tyrosine phosphatase dephosphorylates PGP to form phosphatidylglycerol (PG). Last, cardiolipin synthase catalyzes the synthesis of cardiolipin by transferring a phosphatidyl group from a second CDP-diacylglycerol to PG. It requires a divalent metal cation cofactor.

References:
PMID 15057822, PMID 22673903, PMID 15489334, PMID 15632090